Purine synthesis in Peptostreptococcus stomatis DSM 17678
Subsystem of Peptostreptococcus_stomatis_DSM_17678 (opencobra/cobratoolbox), a genome-scale metabolic model of Peptostreptococcus stomatis DSM 17678. It holds 11 reactions and 9 genes.

reaction | equation | compartment | EC | gene rule | PMID
ADSL1r: adenylsuccinate lyase | N6-(1,2-Dicarboxyethyl)-AMP <-> AMP + Fumarate | cytosol | 4.3.2.2 | 596315.3.peg.1662 | -
ADSL2r: adenylosuccinate lyase | (S)-2-[5-Amino-1-(5-phospho-D-ribosyl)imidazole-4-carboxamido]succinate <-> Fumarate + 5-Amino-1-(5-Phospho-D-ribosyl)imidazole-4-carboxamide | cytosol | 4.3.2.2 | 596315.3.peg.1662 | -
AICART: phosphoribosylaminoimidazolecarboxamide formyltransferase | 5-Amino-1-(5-Phospho-D-ribosyl)imidazole-4-carboxamide + 10-Formyltetrahydrofolate <-> 5-Formamido-1-(5-phospho-D-ribosyl)imidazole-4-carboxamide + 5,6,7,8-Tetrahydrofolate | cytosol | 2.1.2.3 | 596315.3.peg.1013 | -
IMPC: IMP cyclohydrolase | H2O + IMP <-> 5-Formamido-1-(5-phospho-D-ribosyl)imidazole-4-carboxamide | cytosol | 2.1.2.3, 3.5.4.10 | 596315.3.peg.1013 | -
GLUPRT: glutamine phosphoribosyldiphosphate amidotransferase | H2O + L-glutamine + 5-Phospho-alpha-D-ribose 1-diphosphate -> L-glutamate(1-) + Diphosphate + 5-Phospho-beta-D-ribosylamine | cytosol | 2.4.2.14 | 596315.3.peg.848 | -
PRAGS: phosphoribosylglycinamide synthetase | ATP + Glycine + 5-Phospho-beta-D-ribosylamine -> H+ + ADP + phosphate + N1-(5-Phospho-D-ribosyl)glycinamide | cytosol | - | 596315.3.peg.1012 | -
GARFTi: phosphoribosylglycinamide formyltransferase, irreversible | 10-Formyltetrahydrofolate + N1-(5-Phospho-D-ribosyl)glycinamide -> H+ + 5,6,7,8-Tetrahydrofolate + N2-Formyl-N1-(5-phospho-D-ribosyl)glycinamide | cytosol | - | 596315.3.peg.1014 | -
PRFGS: phosphoribosylformylglycinamidine synthase | H2O + ATP + L-glutamine + N2-Formyl-N1-(5-phospho-D-ribosyl)glycinamide -> H+ + L-glutamate(1-) + ADP + phosphate + 2-(Formamido)-N1-(5-phospho-D-ribosyl)acetamidine | cytosol | 6.3.5.3 | 596315.3.peg.1011 | -
PRAIS: phosphoribosylaminoimidazole synthase | ATP + 2-(Formamido)-N1-(5-phospho-D-ribosyl)acetamidine -> 2 H+ + ADP + phosphate + 5-amino-1-(5-phospho-D-ribosyl)imidazole | cytosol | 6.3.3.1 | 596315.3.peg.1015 | -
AIRC4: Phosphoribosylaminoimidazole carboxylase | ATP + 5-amino-1-(5-phospho-D-ribosyl)imidazole + Bicarbonate -> H+ + ADP + phosphate + 5-amino-1-(5-phospho-D-ribosyl)imidazole-4-carboxylate | cytosol | - | 596315.3.peg.1016 | -
PRASCSi: phosphoribosylaminoimidazolesuccinocarboxamide synthase | ATP + L-aspartate(1-) + 5-amino-1-(5-phospho-D-ribosyl)imidazole-4-carboxylate -> H+ + ADP + phosphate + (S)-2-[5-Amino-1-(5-phospho-D-ribosyl)imidazole-4-carboxamido]succinate | cytosol | 6.3.2.6 | 596315.3.peg.585 | -